548480.3.PATRIC.KEGGprot.bhi (csbl/cdifficile_diet_interactions): Arginine and proline metabolism
Organism: an organism or community that the file does not name
19 reactions and 20 genes.
The model file names no subsystems; reactions are grouped by the subsystem or pathway that their identifiers have in BiGG, VMH, KEGG or MetaCyc, so a group may be only a fragment of its pathway.
Identifiers like blo:BL0783 are KEGG genes, often of other species, which seem to stand in for this genome's matching genes.

1. L-erythro-4-Hydroxyglutamate:2-oxoglutarate aminotransferase (rxn32253_c), EC 2.6.1.1, 2.6.1.23
   2-Oxoglutarate + (2S,4R)-2-amino-4-hydroxypentanedioate <=> L-Glutamate + (2R)-2-hydroxy-4-oxopentanedioate  (cytosol)
   Genes: blo:BL0783 or slw:BRW62_04585 or blb:BBMN68_1544 or mhd:Marky_0033

2. 4-(Glutamylamino)butanoate amidohydrolase (rxn05128_c), EC 3.5.1.94
   gamma-Glutamyl-GABA + H2O <=> GABA + L-Glutamate  (cytosol)
   Genes: mthi:C7M52_00953

3. 2-N-acetyl-L-ornithine:L-glutamate N-acetyltransferase (rxn38121_c), EC 2.3.1.35
   N-Acetylornithine + L-Glutamate <=> N-Acetyl-L-glutamate + Ornithine  (cytosol)
   Genes: blm:BLLJ_0561

4. Ornithine Decarboxylase (rxn31977_c), EC 4.1.1.17
   Ornithine + H+ => Putrescine + CO2  (cytosol)
   Genes: nsh:GXM_10276

5. Acetyl-Coa:Putrescine N-Acetyltransferase (rxn00855_c), EC 2.3.1.57
   Acetyl-CoA + Putrescine => N-Acetylputrescine + CoA + H+  (cytosol)
   Genes: lme:LEUM_0565

6. L-Ornithine Ammonia-Lyase (Cyclizing; L-Proline-Forming) (rxn00471_c), EC 4.3.1.12
   Ornithine => L-Proline + NH3  (cytosol)
   Genes: car:cauri_1343

7. 1-pyrroline-5-carboxylate reductase (rxn38909_c), EC 1.5.1.2
   L-Proline + NADP <=> 1-Pyrroline-5-carboxylate + NADPH + 2 H+  (cytosol)
   Genes: blk:BLNIAS_01750

8. 1-pyrroline-5-carboxylate reductase (rxn38910_c), EC 1.5.1.2
   NAD + L-Proline <=> NADH + 2 H+ + 1-Pyrroline-5-carboxylate  (cytosol)
   Genes: blk:BLNIAS_01750

9. Proline Racemase (rxn00933_c), EC 5.1.1.4
   L-Proline => D-Proline  (cytosol)
   Genes: hdi:HDIA_0807

10. 5-Aminopentanoate:lipoate oxidoreductase (cyclizing) (rxn15368_c), EC 1.21.4.1
   (R)-Lipoic acid + 5-Aminopentanoate <=> D-Proline + Dihydrolipoate  (cytosol)
   Genes: blj:BLD_0569

11. Carbamoyl-phosphate:L-ornithine carbamoyltransferase (rxn28051_c), EC 2.1.3.3
   Carbamoylphosphate + Ornithine => Phosphate + H+ + Citrulline  (cytosol)
   Genes: blm:BLLJ_0564

12. Amino-Acid N-Acetyltransferase (rxn33610_c), EC 2.3.1.1
   Acetyl-CoA + L-Glutamate => CoA + H+ + N-Acetyl-L-glutamate  (cytosol)
   Genes: blm:BLLJ_0561 or rmr:Rmar_2578

13. ATP-L-glutamate 5-phosphotransferase (rxn38123_c), EC 2.7.2.11
   ATP + L-Glutamate <=> ADP + L-Glutamyl 5-phosphate  (cytosol)
   Genes: blb:BBMN68_1543

14. Glutamate-5-Semialdehyde Dehydrogenase, Glyoxysome (rxn34567_c), EC 1.2.1.41
   L-Glutamyl 5-phosphate + NADPH + H+ => L-Glutamate5-semialdehyde + NADP + Phosphate  (cytosol)
   Genes: blb:BBMN68_780

15. 4-Aminobutyraldehyde:NAD+ oxidoreductase (rxn33132_c), EC 1.2.1.3
   4-Aminobutanal + H2O + NADP <=> NADPH + 2 H+ + GABA  (cytosol)
   Genes: blf:BLIF_0505

16. 4-Guanidinobutanamide amidohydrolase (rxn38142_c), EC 3.5.1.4
   4-Guanidinobutanamide + H2O => 4-Guanidinobutanoate + NH3  (cytosol)
   Genes: lagg:B0E33_10030

17. Creatinine amidohydrolase (rxn01374_c), EC 3.5.2.10
   Creatinine + H2O <=> Creatine  (cytosol)
   Genes: bll:BLJ_1460

18. Creatinine iminohydrolase (rxn02090_c), EC 3.5.4.1, 3.5.4.21
   H2O + H+ + Creatinine <=> N-Methylhydantoin + NH3  (cytosol)
   Genes: blj:BLD_0011

19. N4-Acetylaminobutanal:NAD+ oxidoreductase (rxn33696_c), EC 1.2.1.3
   N4-Acetylaminobutanal + H2O + NAD <=> 4-Acetamidobutanoate + NADH + 2 H+  (cytosol)
   Genes: blf:BLIF_0505